Glycine, serine and threonine metabolism - Verrucosispora sp. TAA-831
KEGG pathway vet00260
Organism: Verrucosispora sp. TAA-831 (Prokaryotes > Bacteria > Actinomycetota > Micromonospora)
Projected from a reference pathway through KEGG orthologs, so not all of it need apply to this organism.
Only part of this genome's gene assignments is listed here.
Class: Metabolism > Amino acid metabolism

[Glycine cleavage system (module M00621, complete in this genome)]
1) Glycine + Lipoylprotein <=> [Protein]-S8-aminomethyldihydrolipoyllysine + CO2 (R03425, EC 1.4.4.2). Catalysed by glycine cleavage system P protein (glycine dehydrogenase): gcvP (ACQVFL_15015).
2) [Protein]-S8-aminomethyldihydrolipoyllysine + Tetrahydrofolate <=> Dihydrolipoylprotein + 5,10-Methylenetetrahydrofolate + Ammonia (R04125, EC 2.1.2.10). Catalysed by glycine cleavage system T protein (aminomethyltransferase): gcvT (ACQVFL_22735).
3) Dihydrolipoylprotein => Lipoylprotein. Dihydrolipoylprotein + NAD+ <=> Lipoylprotein + NADH + H+ (R03815, EC 1.8.1.4). Catalysed by dihydrolipoyl dehydrogenase: lpdA (ACQVFL_22750).
4) From the substrate of step 2: Glycine + Tetrahydrofolate => Ammonia + 5,10-Methylenetetrahydrofolate. Glycine + Tetrahydrofolate + NAD+ <=> 5,10-Methylenetetrahydrofolate + Ammonia + CO2 + NADH + H+ (R01221, EC 1.4.1.27). Catalysed by glycine cleavage system P protein (glycine dehydrogenase): gcvP; dihydrolipoyl dehydrogenase: lpdA; glycine cleavage system T protein (aminomethyltransferase): gcvT; glycine cleavage system H protein: gcvH (ACQVFL_14965).

[Serine biosynthesis, glycerate-3P => serine (module M00020, partly present)]
1) 3-Phospho-D-glycerate <=> 3-Phosphonooxypyruvate. Reaction R01513.
2) 3-Phosphonooxypyruvate <=> O-Phospho-L-serine. O-Phospho-L-serine + 2-Oxoglutarate <=> 3-Phosphonooxypyruvate + L-Glutamate (R04173, EC 2.6.1.52). Catalysed by phosphoserine aminotransferase: serC (ACQVFL_01620).
3) O-Phospho-L-serine => L-Serine. O-Phospho-L-serine + H2O <=> L-Serine + Orthophosphate (R00582, EC 3.1.3.3). Catalysed by phosphoserine phosphatase: ACQVFL_30460.

[Further reactions]
* 4-Phospho-L-aspartate => L-Aspartate 4-semialdehyde. L-Aspartate 4-semialdehyde + Orthophosphate + NADP+ <=> 4-Phospho-L-aspartate + NADPH + H+ (R02291, EC 1.2.1.11). Catalysed by aspartate-semialdehyde dehydrogenase: ACQVFL_24430.
* L-Homoserine => O-Phospho-L-homoserine. ATP + L-Homoserine <=> ADP + O-Phospho-L-homoserine (R01771, EC 2.7.1.39). Catalysed by homoserine kinase: thrB (ACQVFL_24940).
* L-Serine => Pyruvate. L-Serine <=> Pyruvate + Ammonia (R00220, EC 4.3.1.19). Catalysed by threonine dehydratase: ilvA (ACQVFL_04580).
* L-Cystathionine <=> L-Cysteine. L-Cystathionine + H2O <=> L-Cysteine + Ammonia + 2-Oxobutanoate (R01001, EC 4.4.1.1). Catalysed by cystathionine gamma-lyase: ACQVFL_06815.
* L-Threonine => 2-Oxobutanoate. L-Threonine <=> 2-Oxobutanoate + Ammonia (R00996, EC 4.3.1.19). Catalysed by threonine dehydratase: ilvA.
* L-Serine => L-Tryptophan. L-Serine + Indoleglycerol phosphate <=> L-Tryptophan + D-Glyceraldehyde 3-phosphate + H2O (R02722, EC 4.2.1.20). Catalysed by tryptophan synthase alpha chain: trpA (ACQVFL_21980), trpA (ACQVFL_28415).

[Modules complete in this genome]
* Glycine cleavage system (M00621)
